SRR9220655.asm1 (Gibbons-Lab/2021_microbiome_course_data): Purine metabolism
Organism: an organism or community that the file does not name
14 reactions and 9 genes.
The model file names no subsystems; reactions are grouped by the subsystem or pathway that their identifiers have in BiGG, VMH, KEGG or MetaCyc, so a group may be only a fragment of its pathway.

1. DGTP:pyruvate 2-O-phosphotransferase, cytosol, EC 2.7.1.40
   DGDP + H+ + Phosphoenolpyruvate → DGTP + Pyruvate  (cytosol)
   Genes: k141_20_68

2. ANTDR
   ATP + Reduced FMN → DATP + FMN C17H19N4O9P + H2O  (cytosol)
   Genes: k141_28_6

3. AP3S
   ADP + ATP + 4 H+ → P1,P3-Bis(5-adenosyl) triphosphate + Diphosphate  (cytosol)
   Genes: k141_34_1

4. TPHAP
   H2O + P1,P3-Bis(5-adenosyl) triphosphate → ADP + AMP + 5 H+  (cytosol)

5. Deoxyadenosine kinase, EC 2.7.1.145, 2.7.1.74, 2.7.1.76
   ATP + Deoxyadenosine → ADP + DAMP + H+  (cytosol)
   Genes: k141_42_27

6. Deoxyguanosine kinase, EC 2.7.1.113, 2.7.1.145, 2.7.1.74
   ATP + Deoxyguanosine → ADP + DGMP + H+  (cytosol)
   Genes: k141_34_31 or k141_42_27

7. GDPDPKE
   ATP + GTP + 6 H+ → AMP + PppGpp  (cytosol)
   Genes: k141_11_10 or k141_35_44

8. GDTPR
   H2O + PppGpp → 8 H+ + Phosphate + Guanosine 3',5'-bis(diphosphate)  (cytosol)
   Genes: k141_35_44

9. PPGPPDPE
   H2O + PppGpp → GTP + 7 H+ + Diphosphate  (cytosol)
   Genes: k141_11_10

10. Ribosylpyrimidine nucleosidase, EC 3.2.2.1, 3.2.2.8
   Guanosine + H2O → Guanine + D-Ribose  (cytosol)
   Genes: k141_9_118

11. Nucleoside diphosphate kinase  ATPIDP, EC 2.7.4.6
   ATP + IDP ⇌ ADP + ITP  (cytosol)
   Genes: k141_32_7

12. R1PI
   2-Deoxy-D-ribose 1-phosphate + 2 H+ ⇌ 2-deoxy-alpha-D-ribose 1-phosphate  (cytosol)

13. RNTR2_2
   Reduced FMN + GTP → DGTP + FMN C17H19N4O9P + H2O  (cytosol)
   Genes: k141_28_6

14. DATP:pyruvate O2-phosphotransferase Purine metabolism EC:2.7.1.40
   DADP + H+ + Phosphoenolpyruvate → DATP + Pyruvate  (cytosol)
   Genes: k141_20_68